One subsystem of Model Exported from COBRA Toolbox (emilpaulitz/PCM), a genome-scale metabolic model of Arabidopsis thaliana: 11 reactions and 2 genes.

1. GTP 7,8-8,9-dihydrolase (diphosphate-forming), EC 3.5.4.25
   4 H2O, water + Guanosine triphosphate <=> 2 Orthophosphate + Formate + H+, proton + 2,5-Diamino-6-(5-phospho-D-ribosylamino)pyrimidin-4(3H)-one  (chloroplast)
   Genes: LOC112279116

2. 5-amino-6-(5-phospho-D-ribitylamino)uracil phosphohydrolase, EC 3.1.3.104
   H2O, water + 5-Amino-6-(5'-phospho-D-ribitylamino)uracil <=> Orthophosphate + 2 H+, proton + 5-Amino-6-(1-D-ribitylamino)uracil  (chloroplast)

3. D-ribulose 5-phosphate formate-lyase (L-3,4-dihydroxybutan-2-one 4-phosphate-forming), EC 4.1.99.12
   H+, proton + Ribulose 5-phosphate => Formate + L-3,4-Dihydroxybutan-2-one 4-phosphate  (chloroplast)
   Genes: LOC112279116

4. lumazine synthase; 2.5.1.78
   5-Amino-6-(1-D-ribitylamino)uracil + L-3,4-Dihydroxybutan-2-one 4-phosphate <=> 2 H2O, water + Orthophosphate + 2 H+, proton + 6,7-Dimethyl-8-(D-ribityl)lumazine  (chloroplast)
   Genes: LOC112278534

5. diaminohydroxyphosphoribosylaminopyrimidine deaminase; 3.5.4.26
   H2O, water + H+, proton + 2,5-Diamino-6-(5-phospho-D-ribosylamino)pyrimidin-4(3H)-one => Ammonia + 5-Amino-6-(5'-phosphoribosylamino)uracil  (chloroplast)

6. aminodioxyphosphoribosylaminopyrimidine reductase; 1.1.1.193
   NADPH + H+, proton + 5-Amino-6-(5'-phosphoribosylamino)uracil => NADP+ + 5-Amino-6-(5'-phospho-D-ribitylamino)uracil  (chloroplast)

7. riboflavin kinase; 2.7.1.26
   Adenosine 5-triphosphate + H+, proton + Riboflavin => Adenosine 5-diphosphate + FMN; Riboflavin-5-phosphate  (chloroplast)

8. FAD synthase; 2.7.7.2
   Adenosine 5-triphosphate + H+, proton + FMN; Riboflavin-5-phosphate => Diphosphate, Pyrophosphate + FAD; Flavin adenine dinucleotide  (chloroplast)

9. FADH2:NADP+ oxidoreductase, EC 1.5.1.30, 1.5.1.45
   NADPH + H+, proton + FAD; Flavin adenine dinucleotide <=> NADP+ + FADH2  (chloroplast)
   Genes: unknown gene
   Note: Added for modeling purpose. Some way of activating FAD must be present

10. riboflavin synthase; 2.5.1.9
   2 6,7-Dimethyl-8-(D-ribityl)lumazine => 5-Amino-6-(1-D-ribitylamino)uracil + Riboflavin  (chloroplast)

11. riboflavin transporter
   Riboflavin [chloroplast] => Riboflavin [cytosol]
   Note: Riboflavin produced in chloroplasts and metabolized in plastid, cytosol, mitochondrion according to Sandoval et al 2008 ( 10.1074/jbc.M803416200 )

Genes: LOC112279116, LOC112278534

Subsystem: Riboflavin metabolism